Pathway: Degradation of aromatic compounds - Budorcas taxicolor (takin)
KEGG pathway btax01220
Organism: Budorcas taxicolor (takin) (Eukaryotes > Animals > Mammals > Artiodactyla)
Derived from the reference map by orthology, which does not show that the pathway is active here.
Class: Pathway map

Reactions
* epsilon-Caprolactone => 6-Hydroxyhexanoic acid. epsilon-Caprolactone + H2O <=> 6-Hydroxyhexanoic acid (R03751, EC 3.1.1.17). Catalysed by gluconolactonase: RGN (128070388).
* 6-Hydroxyhexanoic acid => Adipate semialdehyde. 6-Hydroxyhexanoic acid + NADP+ <=> Adipate semialdehyde + NADPH + H+ (R05231, EC 1.1.1.2). Catalysed by alcohol dehydrogenase (NADP+): AKR1A1 (128045001).
* 1-Hydroxymethylnaphthalene => 1-Naphthaldehyde. 1-Hydroxymethylnaphthalene + NAD+ <=> 1-Naphthaldehyde + NADH + H+ (R06917, EC 1.1.1.1). Catalysed by S-(hydroxymethyl)glutathione dehydrogenase / alcohol dehydrogenase: 128049594, 128067847.
* (2-Naphthyl)methanol => 2-Naphthaldehyde. (2-Naphthyl)methanol + NAD+ <=> 2-Naphthaldehyde + NADH + H+ (R06927, EC 1.1.1.1). Catalysed by S-(hydroxymethyl)glutathione dehydrogenase / alcohol dehydrogenase: 128049594, 128067847.
